06_mko_excel_model (xinlia/BuildGEM): Histidine metabolism
Organism: Methylomonas koyamae
12 reactions.
The model file names no subsystems; reactions are grouped by the subsystem or pathway that their identifiers have in BiGG, VMH, KEGG or MetaCyc, so a group may be only a fragment of its pathway.

reaction | equation | compartment | EC | gene rule | PMID
PRPPS: Phosphoribosylpyrophosphate synthetase | ATP + Alpha-D-Ribose 5-phosphate → AMP + H+ + 5-Phospho-alpha-D-ribose 1-diphosphate | cytosol | 2.7.6.1 | - | -
ATPPRT: ATP phosphoribosyltransferase | ATP + 5-Phospho-alpha-D-ribose 1-diphosphate ⇌ Diphosphate + 1-(5-Phosphoribosyl)-ATP | cytosol | 2.4.2.17 | - | -
PRATPP: Phosphoribosyl-ATP pyrophosphatase | 1-(5-Phosphoribosyl)-ATP + H2O → 1-(5-Phosphoribosyl)-AMP + H+ + Diphosphate | cytosol | 3.6.1.31 | - | -
PRAMPC: Phosphoribosyl-AMP cyclohydrolase | H2O + 1-(5-Phosphoribosyl)-AMP → 1-(5-Phosphoribosyl)-5-[(5-phosphoribosylamino)methylideneamino]imidazole-4-carboxamide | cytosol | 3.5.4.19 | - | -
PRMICI: 1-(5-phosphoribosyl)-5-[(5-phosphoribosylamino)methylideneamino)imidazole-4-carboxamide isomerase | 1-(5-Phosphoribosyl)-5-[(5-phosphoribosylamino)methylideneamino]imidazole-4-carboxamide → 5-[(5-phospho-1-deoxyribulos-1-ylamino)methylideneamino]-1-(5-phosphoribosyl)imidazole-4-carboxamide | cytosol | 5.3.1.16 | - | -
IG3PS: Imidazole-glycerol-3-phosphate synthase | L-Glutamine + 5-[(5-phospho-1-deoxyribulos-1-ylamino)methylideneamino]-1-(5-phosphoribosyl)imidazole-4-carboxamide → 5-Amino-1-(5-Phospho-D-ribosyl)imidazole-4-carboxamide + D-erythro-1-(Imidazol-4-yl)glycerol 3-phosphate + L-Glutamate + H+ | cytosol | 2.4.2.-, 4.1.3.- | - | -
IGPDH: Imidazoleglycerol-phosphate dehydratase | D-erythro-1-(Imidazol-4-yl)glycerol 3-phosphate → H2O + 3-(Imidazol-4-yl)-2-oxopropyl phosphate | cytosol | 4.2.1.19 | - | -
HSTPT: Histidinol-phosphate transaminase | 3-(Imidazol-4-yl)-2-oxopropyl phosphate + L-Glutamate ⇌ L-Histidinol phosphate + 2-Oxoglutarate | cytosol | 2.6.1.9 | - | -
HP: Histidinol-phosphatase, cytosol | H2O + H+ + L-Histidinol phosphate → L-Histidinol + Phosphate | cytosol | 3.1.3.15 | - | -
HISTDa: Histidinol dehydrogenase step (Histidinal forming) | L-Histidinol + NAD+ → L-histidinal + H+ + NADH | cytosol | - | - | -
HISTDb: Histidinol dehydrogenase (histidine forming) | H2O + L-histidinal + NAD+ → 2 H+ + L-Histidine + NADH | cytosol | - | - | -
HISDr: Histidase r | L-Histidine → Urocanate + Ammonium | cytosol | 4.3.1.3 | - | -